One subsystem of iSFxv_1172 (pascalaldo/bigg_models_data), a genome-scale metabolic model of an organism or community that the file does not name: 45 reactions and 22 genes.

1. 1,4-alpha-D-glucan transport via diffusion (extracellular to periplasm) irreversible, EC 2.4.1.161
   1,4-alpha-D-glucan [extracellular space] → 1,4-alpha-D-glucan [periplasm]
   Genes: SFxv_4545

2. N-acetylneuraminate transport via diffusion (extracellular to periplasm)
   N-Acetylneuraminate [extracellular space] ⇌ N-Acetylneuraminate [periplasm]
   Genes: SFxv_4594 or SFxv_1001 or SFxv_2535

3. adenosine transport via diffusion (extracellular to periplasm)
   Adenosine [extracellular space] ⇌ Adenosine [periplasm]
   Genes: SFxv_0388

4. Adenosylcobalimin transport via ton system (extermal)
   Adenosylcobalamin [extracellular space] + H+ [periplasm] → Adenosylcobalamin [periplasm] + H+ [cytosol]
   Genes: SFxv_4411 and (SFxv_1428 and SFxv_3347 and SFxv_3348)

5. aerobactin secretion (to extracellular)
   aerobactin minus Fe3 [periplasm] + H+ [periplasm] → aerobactin minus Fe3 [extracellular space] + H+ [cytosol]

6. aerobactin transport via ton system (extracellular)
   Aerobactin [extracellular space] + H+ [periplasm] → H+ [cytosol] + Aerobactin [periplasm]

7. Cobinamide transport via ton system (extermal)
   H+ [periplasm] + Cobinamide [extracellular space] → Cobinamide [periplasm] + H+ [cytosol]
   Genes: SFxv_4411 and (SFxv_1428 and SFxv_3347 and SFxv_3348)

8. Cob(1)alamin transport via ton system (extermal)
   Cob(I)alamin [extracellular space] + H+ [periplasm] → Cob(I)alamin [periplasm] + H+ [cytosol]
   Genes: SFxv_4411 and (SFxv_1428 and SFxv_3347 and SFxv_3348)

9. Chloramphenicol transport via TolC system
   Chloramphenicol [periplasm] + H+ [periplasm] → Chloramphenicol [extracellular space] + H+ [cytosol]
   Genes: SFxv_0453 and SFxv_2767 and SFxv_3376

10. copper transport out via proton antiport
   H+ [extracellular space] + Cu+ [cytosol] → H+ [cytosol] + Cu+ [extracellular space]
   Genes: SFxv_0521 and SFxv_0522 and SFxv_0533 and SFxv_0534

11. deoxyadenosine transport via diffusion (extracellular to periplasm)
   Deoxyadenosine [extracellular space] ⇌ Deoxyadenosine [periplasm]
   Genes: SFxv_0388

12. deoxycytidine transport via diffusion (extracellular to periplasm)
   Deoxycytidine [extracellular space] ⇌ Deoxycytidine [periplasm]
   Genes: SFxv_0388

13. Fatty acid (dodecanoate) transport via facilitated irreversible diffusion (extracellular to periplasm)
   Dodecanoate (n-C12:0) [extracellular space] → Dodecanoate (n-C12:0) [periplasm]
   Genes: SFxv_2667

14. Doxorubicin transport via TolC system
   H+ [periplasm] + doxorubicin [periplasm] → doxorubicin [extracellular space] + H+ [cytosol]
   Genes: SFxv_0453 and SFxv_2767 and SFxv_3376

15. deoxyuridine transport via diffusion (extracellular to periplasm)
   Deoxyuridine [extracellular space] ⇌ Deoxyuridine [periplasm]
   Genes: SFxv_0388

16. ferric 2,3-dihydroxybenzoylserine transport via ton system (extracellular)
   H+ [periplasm] + ferric 2,3-dihydroxybenzoylserine [extracellular space] → ferric 2,3-dihydroxybenzoylserine [periplasm] + H+ [cytosol]
   Genes: fiu and SFxv_1428 and SFxv_3347 and SFxv_3348

17. Fe(III)hydroxamine transport via ton system (extracellular)
   Fe(III)hydroxamate [extracellular space] + H+ [periplasm] → H+ [cytosol] + Fe(III)hydroxamate [periplasm]
   Genes: SFxv_0150 and (SFxv_1428 and SFxv_3347 and SFxv_3348)

18. ferrichrome transport via ton system (extracellular)
   H+ [periplasm] + Ferrichrome [extracellular space] → H+ [cytosol] + Ferrichrome [periplasm]
   Genes: SFxv_0150 and (SFxv_1428 and SFxv_3347 and SFxv_3348)

19. Fe-enterobactin transport via ton system (extracellular)
   H+ [periplasm] + Fe-enterobactin [extracellular space] → H+ [cytosol] + Fe-enterobactin [periplasm]
   Genes: SFxv_0549 and (SFxv_1428 and SFxv_3347 and SFxv_3348)

20. ferroxamine transport via ton system (extracellular)
   ferroxamine [extracellular space] + H+ [periplasm] → H+ [cytosol] + ferroxamine [periplasm]
   Genes: SFxv_0150 and (SFxv_1428 and SFxv_3347 and SFxv_3348)

21. Fusidic acid transport via TolC system
   fusidic acid [periplasm] + H+ [periplasm] → H+ [cytosol] + fusidic acid [extracellular space]
   Genes: SFxv_0453 and SFxv_2767 and SFxv_3376

22. D-glucose transport via diffusion (extracellular to periplasm) irreversible
   D-Glucose [extracellular space] → D-Glucose [periplasm]
   Genes: SFxv_4545

23. Guanine transport via diffusion (extracellular to periplasm)
   Guanine [extracellular space] ⇌ Guanine [periplasm]
   Genes: SFxv_0388

24. Hexadecanoate transport via facilitated irreversible diffusion (extracellular to periplasm)
   Hexadecanoate (n-C16:0) [extracellular space] → Hexadecanoate (n-C16:0) [periplasm]
   Genes: SFxv_2667

25. Hexadecenoate transport via facilitated irreversible diffusion (extracellular to periplasm)
   Hexadecenoate (n-C16:1) [extracellular space] → Hexadecenoate (n-C16:1) [periplasm]
   Genes: SFxv_2667

26. inosine transport via diffusion (extracellular to periplasm)
   Inosine [extracellular space] ⇌ Inosine [periplasm]
   Genes: SFxv_0388

27. maltohexaose transport via diffusion (extracellular to periplasm) irreversible
   Maltohexaose [extracellular space] → Maltohexaose [periplasm]
   Genes: SFxv_4545

28. maltopentaoseMaltotriose transport via diffusion (extracellular to periplasm) irreversible
   Maltopentaose [extracellular space] → Maltopentaose [periplasm]
   Genes: SFxv_4545

29. Maltotriose transport via diffusion (extracellular to periplasm) irreversible
   Maltotriose [extracellular space] → Maltotriose [periplasm]
   Genes: SFxv_4545

30. maltotetraoseMaltotriose transport via diffusion (extracellular to periplasm) irreversible
   Maltotetraose [extracellular space] → Maltotetraose [periplasm]
   Genes: SFxv_4545

31. maltoseMaltotriose transport via diffusion (extracellular to periplasm) irreversible
   Maltose [extracellular space] → Maltose [periplasm]
   Genes: SFxv_4545

32. Minocycline transport via TolC system
   H+ [periplasm] + minocycline [periplasm] → H+ [cytosol] + minocycline [extracellular space]
   Genes: SFxv_0453 and SFxv_2767 and SFxv_3376

33. myo-inositol phosphate transport via diffusion (extracellular to periplasm)
   myo-Inositol hexakisphosphate [extracellular space] → myo-Inositol hexakisphosphate [periplasm]

34. Octadecanoate transport via facilitated irreversible diffusion (extracellular to periplasm)
   octadecanoate (n-C18:0) [extracellular space] → octadecanoate (n-C18:0) [periplasm]
   Genes: SFxv_2667

35. Octadecenoate (n-C18:1) transport via facilitated irreversible diffusion (extracellular to periplasm)
   octadecenoate (n-C18:1) [extracellular space] → octadecenoate (n-C18:1) [periplasm]
   Genes: SFxv_2667

36. protoheme transport irreversible out via diffusion (periplasm to extracellular)
   Protoheme [periplasm] → Protoheme [extracellular space]

37. Tetradecanoate transport via facilitated irreversible diffusion (extracellular to periplasm)
   tetradecanoate (n-C14:0) [extracellular space] → tetradecanoate (n-C14:0) [periplasm]
   Genes: SFxv_2667

38. Tetradecenoate transport via facilitated irreversible diffusion (extracellular to periplasm)
   tetradecenoate (n-C14:1) [extracellular space] → tetradecenoate (n-C14:1) [periplasm]
   Genes: SFxv_2667

39. Tetracycline transport via TolC system
   tetracycline [periplasm] + H+ [periplasm] → H+ [cytosol] + tetracycline [extracellular space]
   Genes: SFxv_0453 and SFxv_2767 and SFxv_3376

40. uridine transport via diffusion (extracellular to periplasm)
   Uridine [extracellular space] ⇌ Uridine [periplasm]
   Genes: SFxv_0388

41. 4-hydroxyphenylacetate transport via diffusion (extracellular to periplasm)
   4-Hydroxyphenylacetate [extracellular space] ⇌ 4-Hydroxyphenylacetate [periplasm]
   Genes: SFxv_0306 or SFxv_1001 or SFxv_2039 or SFxv_2535

42. Novobiocin transport via diffusion (extracellular to periplasm)
   novobiocin [extracellular space] ⇌ novobiocin [periplasm]
   Genes: none (spontaneous)

43. Novobiocin transport via TolC system
   novobiocin [periplasm] + H+ [periplasm] → H+ [cytosol] + novobiocin [extracellular space]
   Genes: SFxv_0453 and SFxv_2767 and SFxv_3376

44. Rifampin transport via diffusion (extracellular to periplasm)
   rifampin [extracellular space] ⇌ rifampin [periplasm]
   Genes: none (spontaneous)

45. Rifampin transport via TolC system
   rifampin [periplasm] + H+ [periplasm] → H+ [cytosol] + rifampin [extracellular space]
   Genes: SFxv_0453 and SFxv_2767 and SFxv_3376

Subsystem: Transport, Outer Membrane